iPAE1146_1 (CMMrB/MetabolicNetworkCCBH4851): genome-scale metabolic model of Pseudomonas aeruginosa PAO1
File iPAE1146_1.xml in the GitHub repository CMMrB/MetabolicNetworkCCBH4851.

The model has 1496 reactions, 1284 metabolites and 1148 genes. Metabolites by compartment: cytoplasm 1083, extracellular 201.

Subsystems (reactions, genes):
- Transport: 238, 297
- Exchange: 171, 0
- Fatty acid biosynthesis: 147, 21
- Glycerolipid metabolism: 90, 20
- Purine metabolism: 62, 45
- Glycerophospholipid metabolism: 57, 16
- Lipopolysaccharide biosynthesis: 41, 35
- Fatty acid metabolism: 40, 28
- Pyrimidine metabolism: 34, 27
- Arginine and proline metabolism: 28, 27
- Porphyrin and chlorophyll metabolism: 28, 34
- Glycine, serine and threonine metabolism: 21, 62
- Ubiquinone biosynthesis: 21, 17
- Cysteine and methionine metabolism: 21, 18
- Pentose phosphate pathway: 20, 21
- Oxidative phosphorylation: 19, 42
- Glycolysis / Gluconeogenesis: 18, 19
- Pyruvate metabolism: 17, 30
- Valine, leucine and isoleucine degradation: 17, 19
- Reactions with no subsystem: 17, 38
- Butanoate metabolism: 16, 18
- Phenylalanine, tyrosine and tryptophan biosynthesis: 16, 22
- Folate biosynthesis: 16, 15
- Citrate cycle (TCA cycle): 15, 26
- Glyoxylate and dicarboxylate metabolism: 15, 21
- Vitamin B6 metabolism: 14, 10
- Pantothenate and CoA biosynthesis: 14, 13
- Nitrogen metabolism: 13, 20
- Histidine metabolism: 13, 20
- Lysine biosynthesis: 11, 11
- Alanine, aspartate and glutamate metabolism: 11, 30
- Nicotinate and nicotinamide metabolism: 10, 10
- Benzoate degradation: 10, 13
- Fructose and mannose metabolism: 10, 10
- Glycerolipid synthesis: 10, 3
- Propanoate metabolism: 9, 16
- Amino sugar and nucleotide sugar metabolism: 9, 10
- Biosynthesis of siderophore group nonribosomal peptides: 9, 15
- Valine, leucine and isoleucine biosynthesis: 8, 12
- Tyrosine metabolism: 8, 17
- Glutamate metabolism: 8, 16
- Quorum sensing: 8, 9
- Terpenoid biosynthesis: 8, 5
- Riboflavin metabolism: 8, 6
- Phenazine biosynthesis: 8, 20
- Peptidoglycan biosynthesis: 8, 6
- Glutathione metabolism: 7, 8
- Urea cycle and metabolism of amino groups: 7, 11
- Aminoacyl-tRNA biosynthesis: 7, 9
- Methionine metabolism: 7, 7
- Sulfur metabolism: 6, 9
- Starch and sucrose metabolism: 6, 7
- Thiamine metabolism: 6, 6
- Lysine degradation: 5, 1
- Biotin metabolism: 5, 5
- Carbon Metabolism: 4, 5
- Biosynthesis of steroids: 4, 4
- Biomass: 4, 0
- One carbon pool by folate: 3, 2
- Streptomycin biosynthesis: 3, 3
- beta-Alanine metabolism: 3, 2
- Galactose metabolism: 3, 6
- Alginate synthesis: 3, 8
- Rhamnolipid synthesis: 3, 3
- Tryptophan metabolism: 3, 3
- Pentose and glucuronate interconversions: 2, 6
- Phosphonate and phosphinate metabolism: 2, 2
- Ascorbate and aldarate metabolism: 1, 4
- Benzoate degradation via CoA ligation: 1, 3
- Methane metabolism: 1, 1
- Riboflavin metabolism (Gene added by Marcio Argollo, May 18th 2009): 1, 1
- Selenoamino acid metabolism: 1, 1
- Carbohydrate Metabolism: 1, 1
- Terpenoid backbone biosynthesis: 1, 1
- Penicillin and cephalosporin biosynthesis: 1, 1
- Aminobenzoate degradation: 1, 1
- Metabolism of terpenoids and polyketides: 1, 1
- Cyanoamino acid metabolism: 1, 3

Biomass reaction Pseudomonas biomass: 59.81 H2O + 0.19852 L-Aspartate + 0.0001 Ubiquinol-9 + 59.81 ATP + 0.037522 L-Cysteine + 0.22711 L-Glutamate + 0.15885 L-Glutamine + 0.18967 L-Proline + 0.0001 5-10-Methylenetetrahydrofolate + 0.075597 L-Methionine + 0.15571 L-Isoleucine + 0.25796 L-Valine + 0.080962 L-Histidine + 0.10147 AMP + 0.15587 L-Threonine + 0.56945 Putrescine + 0.28478 L-Arginine + 0.46473 L-Leucine + 0.012557 Phosphatidylglycerol dihexadecanoyl + 0.00042166 Phosphatidylglycerol dioctadecanoyl + 0.025523 Pseudomonas aeruginosa Lipid A + 0.20628 L-Serine + 0.055547 L-Tryptophan + 0.098535 L-Asparagine + 0.13262 L-Phenylalanine + 0.43505 L-Alanine + 0.31517 Glycine + 0.0078591 cardiolipin tetrahexadecanoyl + 0.0037982 Phosphatidylglycerol dihexadec-9-enoyl + 0.0041649 cardiolipin tetrahexadec-9-enoyl + 0.00037815 cardiolipin tetraoctadecanoyl + 0.011557 Phosphatidylglycerol dioctadec-11-enoyl + 0.011889 cardiolipin tetraoctadec-11-enoyl + 0.094677 L-Tyrosine + 0.10702 L-Lysine + 0.20202 CMP + 0.099817 UMP + 0.053367 Peptidoglycan polymer (n subunits) + 0.016114 dTMP + 0.0001 Heme + 2.5e-05 Glycogen + 0.03128 dCMP + 0.016114 dAMP + 0.03128 dGMP + 0.19855 GMP + 0.047824 phosphatidylethanolamine dihexadecanoyl + 0.020287 phosphatidylethanolamine dihexadec-9enoyl + 0.0020692 phosphatidylethanolamine dioctadecanoyl + 0.068198 phosphatidylethanolamine dioctadec-11-enoyl + 0.00097843 clpn190cyc + 0.00053681 clpn170cyc + 0.0013602 pe170cyc + 0.0030243 pe190cyc + 0.00079222 pg170cyc + 0.0015844 pg190cyc => 59.81 H+ + 59.81 Phosphate + 59.81 ADP + 0.69664 PPi

Biomass reaction Pseudomonas biomass: 59.81 H2O + 0.19852 L-Aspartate + 1e-06 Ubiquinol-9 + 59.81 ATP + 0.037522 L-Cysteine + 0.22711 L-Glutamate + 0.15885 L-Glutamine + 0.18967 L-Proline + 0.075597 L-Methionine + 0.15571 L-Isoleucine + 0.25796 L-Valine + 0.080962 L-Histidine + 0.10147 AMP + 0.15587 L-Threonine + 0.56945 Putrescine + 0.28478 L-Arginine + 0.46473 L-Leucine + 0.012557 Phosphatidylglycerol dihexadecanoyl + 0.00042166 Phosphatidylglycerol dioctadecanoyl + 0.025523 Pseudomonas aeruginosa Lipid A + 0.20628 L-Serine + 0.055547 L-Tryptophan + 0.098535 L-Asparagine + 0.13262 L-Phenylalanine + 0.43505 L-Alanine + 0.31517 Glycine + 0.0078591 cardiolipin tetrahexadecanoyl + 0.0037982 Phosphatidylglycerol dihexadec-9-enoyl + 0.0041649 cardiolipin tetrahexadec-9-enoyl + 0.00037815 cardiolipin tetraoctadecanoyl + 0.011557 Phosphatidylglycerol dioctadec-11-enoyl + 0.011889 cardiolipin tetraoctadec-11-enoyl + 0.094677 L-Tyrosine + 0.10702 L-Lysine + 0.20202 CMP + 0.099817 UMP + 0.053367 Peptidoglycan polymer (n subunits) + 0.016114 dTMP + 1e-06 Heme + 2.5e-05 Glycogen + 0.03128 dCMP + 0.016114 dAMP + 0.03128 dGMP + 0.19855 GMP + 0.047824 phosphatidylethanolamine dihexadecanoyl + 0.020287 phosphatidylethanolamine dihexadec-9enoyl + 0.0020692 phosphatidylethanolamine dioctadecanoyl + 0.068198 phosphatidylethanolamine dioctadec-11-enoyl + 0.00097843 clpn190cyc + 0.00053681 clpn170cyc + 0.0013602 pe170cyc + 0.0030243 pe190cyc + 0.00079222 pg170cyc + 0.0015844 pg190cyc => 59.81 H+ + 59.81 Phosphate + 59.81 ADP + 0.69664 PPi